SRR9205961.asm1 (Gibbons-Lab/2021_microbiome_course_data): Purine metabolism
Organism: an organism or community that the file does not name
8 reactions and 5 genes.
The model file names no subsystems; reactions are grouped by the subsystem or pathway that their identifiers have in BiGG, VMH, KEGG or MetaCyc, so a group may be only a fragment of its pathway.

reaction | equation | compartment | EC | gene rule | PMID
DGTP:pyruvate 2-O-phosphotransferase, cytosol | DGDP + H+ + Phosphoenolpyruvate -> DGTP + Pyruvate | cytosol | 2.7.1.40 | k141_9_57 | -
Allantoin transport in via proton symport | Allantoin [extracellular space] + H+ [extracellular space] -> Allantoin [cytosol] + H+ [cytosol] | several | - | - | -
AP3S | ADP + ATP + 4 H+ -> P1,P3-Bis(5-adenosyl) triphosphate + Diphosphate | cytosol | - | k141_61_95 | -
TPHAP | H2O + P1,P3-Bis(5-adenosyl) triphosphate -> ADP + AMP + 5 H+ | cytosol | - | - | -
Deoxyguanosine kinase | ATP + Deoxyguanosine -> ADP + DGMP + H+ | cytosol | 2.7.1.113, 2.7.1.145, 2.7.1.74 | k141_55_162 or k141_9_38 | -
GDPDPKE | ATP + GTP + 6 H+ -> AMP + PppGpp | cytosol | - | k141_55_196 | -
PPGPPDPE | H2O + PppGpp -> GTP + 7 H+ + Diphosphate | cytosol | - | k141_55_196 | -
DATP:pyruvate O2-phosphotransferase Purine metabolism EC:2.7.1.40 | DADP + H+ + Phosphoenolpyruvate -> DATP + Pyruvate | cytosol | 2.7.1.40 | k141_9_57 | -